Cardiolipin Biosynthesis CL(11:0/16:0/a-17:0/19:0) (SMP0184765)

Organism: Homo sapiens
Category: Metabolite Pathway / Metabolic

Description:
Cardiolipin (CL) is an important component of the inner mitochondrial membrane where it constitutes about 20% of the total lipid composition. It is essential for the optimal function of numerous enzymes that are involved in mitochondrial energy metabolism (Wikipedia). Cardiolipin biosynthesis occurs mainly in the mitochondria, but there also exists an alternative synthesis route for CDP-diacylglycerol that takes place in the endoplasmic reticulum. This second route may supplement this pathway. All membrane-localized enzymes are coloured dark green in the image. First, dihydroxyacetone phosphate (or glycerone phosphate) from glycolysis is used by the cytosolic enzyme glycerol-3-phosphate dehydrogenase [NAD(+)] to synthesize sn-glycerol 3-phosphate. Second, the mitochondrial outer membrane enzyme glycerol-3-phosphate acyltransferase esterifies an acyl-group to the sn-1 position of sn-glycerol 3-phosphate to form 1-acyl-sn-glycerol 3-phosphate (lysophosphatidic acid or LPA). Third, the enzyme 1-acyl-sn-glycerol-3-phosphate acyltransferase converts LPA into phosphatidic acid (PA or 1,2-diacyl-sn-glycerol 3-phosphate) by esterifying an acyl-group to the sn-2 position of the glycerol backbone. PA is then transferred to the inner mitochondrial membrane to continue cardiolipin synthesis. Fourth, magnesium-dependent phosphatidate cytidylyltransferase catalyzes the conversion of PA into CDP-diacylglycerol. Fifth, CDP-diacylglycerol--glycerol-3-phosphate 3-phosphatidyltransferase synthesizes phosphatidylglycerophosphate (PGP). Sixth, phosphatidylglycerophosphatase and protein-tyrosine phosphatase dephosphorylates PGP to form phosphatidylglycerol (PG). Last, cardiolipin synthase catalyzes the synthesis of cardiolipin by transferring a phosphatidyl group from a second CDP-diacylglycerol to PG. It requires a divalent metal cation cofactor.

References:
PMID 16678169, PMID 21173190, PMID 22409430, PMID 18238778, PMID 16460752, PMID 24549054, PMID 7772607, PMID 14702039, PMID 17974005